One subsystem of E. coli iJR904 (bioasp/meneco-pp), a genome-scale metabolic model of an organism or community that the file does not name: 26 reactions.
The model file names no subsystems; reactions are grouped by the subsystem or pathway that their identifiers have in BiGG, VMH, KEGG or MetaCyc, so a group may be only a fragment of its pathway.

reaction | equation | compartment | EC | gene rule | PMID
Aminobutyraldehyde dehydrogenase | 4-Aminobutanal + H2O + NAD+ -> 2 H+ + 4-Aminobutanoate + NADH | cytosol | 1.2.1.-, 1.2.1.19, 1.2.1.3 | - | -
4-aminobutyrate transaminase | 4-Aminobutanoate + 2-Oxoglutarate -> glu-L + Succinic semialdehyde | cytosol | 2.6.1.19 | - | -
Glutamate 5-kinase | ATP C10H12N5O13P3 + glu-L -> ADP C10H12N5O10P2 + L-Glutamate 5-phosphate | cytosol | 2.7.2.11 | - | -
Glutamate-5-semialdehyde dehydrogenase | L-Glutamate 5-phosphate + H+ + NADPH -> L-Glutamate 5-semialdehyde + NADP+ + Phosphate | cytosol | 1.2.1.41 | - | -
L-glutamate 5-semialdehyde dehydratase (spontaneous) | L-Glutamate 5-semialdehyde -> H+ + H2O + 1-Pyrroline-5-carboxylate | cytosol | - | - | -
1-pyrroline-5-carboxylate dehydrogenase | 1-Pyrroline-5-carboxylate + 2 H2O + NAD+ -> H+ + glu-L + NADH | cytosol | 1.2.1.88, 1.5.1.12 | - | -
Pyrroline-5-carboxylate reductase | 1-Pyrroline-5-carboxylate + 2 H+ + NADPH -> pro-L + NADP+ | cytosol | 1.5.1.2 | - | -
Proline dehydrogenase | FAD + pro-L -> H+ + FADH2 + 1-Pyrroline-5-carboxylate | cytosol | 1.5.-.-, 1.5.99.8 | - | -
Gamma-hydroxybutyrate dehydrogenase (NADH) | H+ + NADH + Succinic semialdehyde <-> NAD+ + Gamma-hydroxybutyrate | cytosol | 1.1.1.61 | - | -
Succinate-semialdehyde dehydrogenase (NAD) | H2O + NAD+ + Succinic semialdehyde -> Succinate + 2 H+ + NADH | cytosol | 1.2.1.16, 1.2.1.24 | - | -
Succinate-semialdehyde dehydrogenase (NADP) | H2O + NADP+ + Succinic semialdehyde -> Succinate + 2 H+ + NADPH | cytosol | 1.2.1.16, 1.2.1.79 | - | -
Acetylglutamate kinase | N-Acetyl-L-glutamate + ATP C10H12N5O13P3 -> ADP C10H12N5O10P2 + N-Acetyl-L-glutamyl 5-phosphate | cytosol | 2.7.2.8 | - | -
N-acetyl-g-glutamyl-phosphate reductase | N-Acetyl-L-glutamate 5-semialdehyde + NADP+ + Phosphate <-> H+ + NADPH + N-Acetyl-L-glutamyl 5-phosphate | cytosol | 1.2.1.38 | - | -
Acetylornithine deacetylase | N2-Acetyl-L-ornithine + H2O -> Acetate + Ornithine | cytosol | 3.5.1.14, 3.5.1.16 | - | -
Ornithine Decarboxylase | H+ + Ornithine -> Putrescine + CO2 | cytosol | 4.1.1.17 | - | -
Adenosylmethionine decarboxylase | S-Adenosyl-L-methionine + H+ -> CO2 + S-Adenosylmethioninamine | cytosol | 4.1.1.50 | - | -
Aminopropylcadaverine synthase | 1,5-Diaminopentane + S-Adenosylmethioninamine -> H+ + 5-Methylthioadenosine + N-3-aminopropyl-1,5-diaminopentane | cytosol | 2.5.1, 2.5.1.16 | - | -
Argininosuccinate synthase | asp-L + ATP C10H12N5O13P3 + citr-L -> H+ + Diphosphate + N(omega)-(L-Arginino)succinate + AMP C10H12N5O7P | cytosol | 6.3.4.5 | - | -
Argininosuccinate lyase | N(omega)-(L-Arginino)succinate <-> arg-L + Fumarate | cytosol | 4.3.2.1 | - | -
Arginine succinyltransferase | arg-L + Succinyl-CoA -> N2-Succinyl-L-arginine + H+ + CoA | cytosol | 2.3.1.109 | - | -
N-acetylornithine deacetylase | N-Acetyl-L-glutamate 5-semialdehyde + H2O -> L-Glutamate 5-semialdehyde + Acetate | cytosol | - | - | -
Succinylglutamate desuccinylase | H2O + N2-Succinyl-L-glutamate -> Succinate + glu-L | cytosol | 3.5.1.96 | - | -
Succinylornithine transaminase | 2-Oxoglutarate + N2-Succinyl-L-ornithine -> glu-L + N2-Succinyl-L-glutamate 5-semialdehyde | cytosol | 2.6.1.81 | - | -
Glutathionylspermidine amidase | Glutathionylspermidine + H2O -> Reduced glutathione + Spermidine | cytosol | 3.5.1.-, 3.5.1.78 | - | -
Glutathionylspermidine synthetase | ATP C10H12N5O13P3 + Reduced glutathione + Spermidine -> ADP C10H12N5O10P2 + H+ + Glutathionylspermidine + Phosphate | cytosol | 6.3.1.8, 6.3.1.9 | - | -
Spermidine acetyltransferase (N8) | Acetyl-CoA + Spermidine -> H+ + N8-Acetylspermidine + CoA | cytosol | 2.3.1.57, 2.6.1.29 | - | -

Subsystem: Arginine and proline metabolism